One subsystem of v4.1.2 (Halion1/dFBA-Y.lipo), a genome-scale metabolic model of Yarrowia lipolytica: 4 reactions and 4 genes.

1. glutamate dehydrogenase (NAD), EC 1.4.1.2
   H2O + L-glutamate + NAD => 2-oxoglutarate + ammonium + H+ + NADH  (cytoplasm)
   Genes: YALI0E09603g
   Evidence: PMID 14554197
   Note: Reaction included due to orthology and bidirectional BLAST with S. cerevisiae gene, added by getModelFromHomology

2. glutamate dehydrogenase (NADP), EC 1.4.1.4
   2-oxoglutarate + ammonium + H+ + NADPH => H2O + L-glutamate + NADP(+)  (cytoplasm)
   Genes: YALI0F17820g
   Note: Reaction included due to orthology and bidirectional BLAST with S. cerevisiae gene, added by getModelFromHomology

3. glutamine synthetase, EC 6.3.1.2
   ammonium + ATP + L-glutamate => ADP + H+ + L-glutamine + phosphate  (cytoplasm)
   Genes: YALI0F00506g
   Evidence: PMID 9611819
   Note: Reaction included due to bidirectional BLAST with S. cerevisiae gene, added by getModelFromHomology

4. glutamate synthase (NADH2), EC 1.4.1.14
   2-oxoglutarate + H+ + L-glutamine + NADH => 2 L-glutamate + NAD  (cytoplasm)
   Genes: YALI0B19998g
   Evidence: PMID 9657994
   Note: Reaction included due to orthology and bidirectional BLAST with S. cerevisiae gene, added by getModelFromHomology

Subsystem: Nitrogen metabolism